Phenylalanine metabolism in Streptococcus pyogenes A20
Subsystem of AGORA2 Streptococcus pyogenes A20, a genome-scale metabolic model of Streptococcus pyogenes A20, version 2.01. It holds 7 reactions and 8 genes.

1. 3-deoxy-D-arabino-heptulosonate 7-phosphate synthetase, EC 4.1.2.15
   D-Erythrose 4-phosphate + H2O + Phosphoenolpyruvate → 2-Dehydro-3-deoxy-D-arabino-heptonate 7-phosphate + phosphate  (cytosol)
   Genes: A20_RS06390 and unknown genes

2. 3-dehydroquinate synthase, EC 4.2.3.4
   2-Dehydro-3-deoxy-D-arabino-heptonate 7-phosphate → 3-Dehydroquinate + phosphate  (cytosol)
   Genes: A20_RS06395

3. 3-dehydroquinate dehydratase, irreversible, EC 4.2.1.10
   3-Dehydroquinate → 3-Dehydroshikimate + H2O  (cytosol)
   Genes: A20_RS03185

4. shikimate dehydrogenase, EC 1.1.1.25
   3-Dehydroshikimate + H+ + NADPH ⇌ NADP+ + Shikimate  (cytosol)
   Genes: A20_RS02315 or A20_RS06415

5. shikimate kinase, EC 2.7.1.71
   ATP + Shikimate → ADP + H+ + Shikimate 5-phosphate  (cytosol)
   Genes: A20_RS05430

6. 3-phosphoshikimate 1-carboxyvinyltransferase, EC 2.5.1.19
   Phosphoenolpyruvate + Shikimate 5-phosphate ⇌ 5-O-(1-Carboxyvinyl)-3-phosphoshikimate + phosphate  (cytosol)
   Genes: A20_RS05435

7. chorismate synthase, EC 4.2.3.5
   5-O-(1-Carboxyvinyl)-3-phosphoshikimate → chorismate + phosphate  (cytosol)
   Genes: A20_RS03190

Genes: A20_RS03190, A20_RS06390, A20_RS06395, A20_RS03185, A20_RS05435, A20_RS02315, A20_RS06415, A20_RS05430